One subsystem of Yersinia pestis Pestoides F SEED model (ModelSEED/ProjectNotebooks), a genome-scale metabolic model of Yersinia pestis Pestoides F: 7 reactions and 7 genes.

- 2-Oxoglutarate + N-Acetylornithine <-> L-Glutamate + 2-Acetamido-5-oxopentanoate in the cytosol. N2-Acetyl-L-ornithine:2-oxoglutarate aminotransferase (EC 2.6.1.11), encoded by peg.279.
- H2O + N-Acetylornithine <-> Acetate + Ornithine in the cytosol. N2-Acetyl-L-ornithine amidohydrolase (EC 3.5.1.14), encoded by peg.3471.
- Ornithine + Carbamoylphosphate -> Phosphate + 2 H+ + Citrulline in the cytosol. Carbamoyl-phosphate:L-ornithine carbamoyltransferase (EC 2.1.3.3), encoded by peg.3204.
- ATP + L-Aspartate + Citrulline <-> PPi + AMP + L-Argininosuccinate in the cytosol. L-Citrulline:L-aspartate ligase (AMP-forming) (EC 6.3.4.5), encoded by peg.1484.
- L-Argininosuccinate <-> L-Arginine + Fumarate in the cytosol. N-(L-Argininosuccinate) arginie-lyase (EC 4.3.2.1), encoded by peg.3468.
- ATP + H+ + N-Acetyl-L-glutamate <-> ADP + n-acetylglutamyl-phosphate in the cytosol. ATP:N-acetyl-L-glutamate 5-phosphotransferase (EC 2.7.2.8), encoded by peg.3469.
- NADPH + n-acetylglutamyl-phosphate -> NADP + Phosphate + 2-Acetamido-5-oxopentanoate in the cytosol. N-Acetyl-L-glutamate-5-semialdehyde:NADP+ 5-oxidoreductase (EC 1.2.1.38), encoded by peg.3470.

Subsystem: Arginine Biosynthesis